AGORA2 Lactobacillus crispatus 125 2 CHN, a genome-scale metabolic model of Lactobacillus crispatus 125 2 CHN: subsystems with one or two reactions
Reactions are grouped by the subsystem they have in other AGORA2 strains.

Benzoate degradation
- 2-Hydroxymuconate ⇌ 4-Oxalocrotonate in the cytoplasm. 4-oxalocrotonate tautomerase (EC 5.3.2.6), encoded by 575595.3.peg.579.
- 2-Carboxy-2,5-dihydro-5-oxofuran-2-acetate + H+ → 5-Oxo-4,5-dihydrofuran-2-acetate + CO2 in the cytoplasm. 4-carboxymuconolactone decarboxylase (EC 4.1.1.44), encoded by 575595.3.peg.1923.

Tryptophan metabolism
- 2 Acetyl-CoA ⇌ Acetoacetyl-CoA + CoA in the cytoplasm. Acetyl Coenzyme A C-Acetyltransferase (EC 2.3.1.9), encoded by 575595.3.peg.1940 or 575595.3.peg.1940.

Glutathione metabolism
- L-cysteinylglycine + H2O → L-cysteine + Glycine in the cytoplasm. Alanyl Aminopeptidase (Cys-Gly) (EC 3.4.11.1, 3.4.11.2, 3.4.11.23, 3.4.13.-, 3.4.13.18), encoded by 575595.3.peg.1943 or 575595.3.peg.564.

Ascorbate and aldarate metabolism
- L-ascorbate-6-phosphate + H2O → 3-keto-L-gulonate-6-phosphate + H+ in the cytoplasm. L-ascorbate 6-phosphate lactonase (EC 3.1.1.-), encoded by 575595.3.peg.1695.

Nucleotide sugar metabolism
- dTTP + D-Glucose 1-phosphate + H+ → dTDP-glucose(2-) + Diphosphate in the cytoplasm. Glucose-1-Phosphate Thymidylyltransferase (EC 2.7.7.24), encoded by 575595.3.peg.976.
- dTDP-glucose(2-) → dTDP-4-dehydro-6-deoxy-alpha-D-glucose(2-) + H2O in the cytoplasm. DTDPglucose 4, 6-Dehydratase (EC 4.2.1.46), encoded by 575595.3.peg.977.

Heparan sulfate degradation
- H2O + Lactulose → D-Fructose + D-Galactose in the cytoplasm. B-galactosidase (Lactulose), encoded by 575595.3.694_13.peg or 575595.3.695_14.peg.

Glutamate metabolism
- D-Glutamate ⇌ L-glutamate in the cytoplasm. glutamate racemase (EC 5.1.1.3), encoded by 575595.3.1802.peg.
- ATP + L-glutamate + Ammonium → ADP + L-glutamine + H+ + phosphate in the cytoplasm. Glutamine Synthetase (EC 6.3.1.2), encoded by 575595.3.754_18.peg.

tRNA Charging
- ATP + L-glutamate + tRNA (Glu) → AMP + L-Glutamyl-tRNA(Glu) + Diphosphate in the cytoplasm. Glutamyl-tRNA synthetase (EC 6.1.1.17), encoded by 575595.3.peg.1724.

Phenylalanine metabolism
- L-Arogenate + Oxaloacetate ⇌ L-aspartate + Prephenate in the cytoplasm. L-arogenate:2-oxoglutarate aminotransferase (EC 2.6.1.57), encoded by 575595.3.2049_18.peg or 575595.3.731_21.peg.
- 2-Oxoglutarate + L-phenylalanine ⇌ L-glutamate + keto-phenylpyruvate in the cytoplasm. Phenylalanine Transaminase (EC 2.6.1.1, 2.6.1.42, 2.6.1.5, 2.6.1.57, 2.6.1.58, 2.6.1.9), encoded by 575595.3.2049_18.peg or 575595.3.731_21.peg.

Valine, leucine, and isoleucine metabolism
- 2-methylacetoacetyl-CoA(4-) + CoA → Acetyl-CoA + Propanoyl-CoA in the cytoplasm. 2-Methylacetyl-CoA thiolase (EC 2.3.1.16), encoded by 575595.3.peg.1940.

Oxidative phosphorylation
- H2O + Diphosphate → H+ + 2 phosphate in the cytoplasm. Inorganic Diphosphatase (EC 3.6.1.1), encoded by 575595.3.peg.364.

Propanoate metabolism
- phosphate + Propanoyl-CoA → CoA + Propanoyl phosphate in the cytoplasm. Phosphate acetyltransferase (EC 2.3.1.8), encoded by 575595.3.peg.373.
- ADP + Propanoyl phosphate ⇌ ATP + Propionate in the cytoplasm. Propionate kinase (EC 2.7.2.1), encoded by 575595.3.peg.1155 or 575595.3.peg.672 or 575595.3.peg.729.

Plant polysaccharide degradation
- H2O + Raffinose → D-Fructose + Melibiose in the cytoplasm. raffinose hydrolyzing enzyme (EC 3.2.1.26), encoded by 575595.3.peg.1779.
- H2O + Sucrose → D-Fructose + D-glucose in the cytoplasm. sucrose hydrolyzing enzyme (EC 3.2.1.26), encoded by 575595.3.peg.1157.

Butanoate metabolism
- H2O + NAD+ + Succinic semialdehyde ⇌ 2 H+ + NADH + Succinate in the cytoplasm. succinate-semialdehyde dehydrogenase (NAD), reversible (EC 1.2.1.16, 1.2.1.24), encoded by 575595.3.peg.1411.
- H2O + NADP+ + Succinic semialdehyde ⇌ 2 H+ + NADPH + Succinate in the cytoplasm. succinate-semialdehyde dehydrogenase (NADP), reversible (EC 1.2.1.16), encoded by 575595.3.peg.1411.

Lipopolysaccharide biosynthesis
- dTDP-4-dehydro-6-deoxy-L-mannose(2-) + H+ + NADPH ⇌ dTDP-L-rhamnose + NADP+ in the cytoplasm. dTDP-4-dehydrorhamnose reductase, reversible (EC 1.1.1.133), encoded by 575595.3.peg.974.

ROS detoxification
- Hydrogen peroxide + Reduced thioredoxin → 2 H2O + Oxidized thioredoxin in the cytoplasm. hydrogen peroxide reductase (thioredoxin) (EC 1.11.1.7), encoded by 575595.3.peg.1799.

Others
- H2O + Peptide-L-methionine + Oxidized thioredoxin ⇌ Peptide-L-methionine (R)-S-oxide + Reduced thioredoxin in the cytoplasm. Peptide-methionine thioredoxin-disulfide S-oxidoreductase, encoded by 575595.3.peg.651.

Sulfur metabolism
- H+ + NADPH + Oxidized thioredoxin ⇌ NADP+ + Reduced thioredoxin in the cytoplasm. Thioredoxin reductase (EC 1.8.1.9), encoded by 575595.3.peg.112 or 575595.3.peg.1819.

Tyrosine metabolism
- 2-Oxoglutarate + L-tyrosine ⇌ 3-(4-hydroxyphenyl)pyruvate + L-glutamate in the cytoplasm. Tyrosine Transaminase (EC 2.6.1.1, 2.6.1.5, 2.6.1.57, 2.6.1.9), encoded by 575595.3.2049_18.peg or 575595.3.731_21.peg.

Unassigned
- ATP + D-glycerate → 3-Phospho-D-glycerate + ADP + H+ in the cytoplasm. ATP:(R)-Glycerate 3-Phosphotransferase Ec:2.7.1.31, encoded by 575595.3.peg.388.